One subsystem of workspaceTestingODEs20thAug (franciscozorrilla/Chalmers-iGEM2018), a genome-scale metabolic model of an organism or community that the file does not name: 16 reactions.

1. HMR_1573, EC 2.3.3.10
   acetoacetyl-CoA + acetyl-CoA + H2O <-> CoA + HMG-CoA  (mitochondria)

2. HMR_6901, EC 2.5.1.91
   farnesyl-PP + 7 isopentenyl-pPP <-> all-trans-decaprenyl-diphosphate + 7 PPi  (cytosol)

3. HMR_6903, EC 2.5.1.39
   4-hydroxybenzoate + all-trans-decaprenyl-diphosphate <-> 3-decaprenyl-4-hydroxybenzoate + PPi  (mitochondria)

4. HMR_6904, EC 1.14.13.-
   3-decaprenyl-4-hydroxybenzoate + H+ + NADPH + O2 <-> 3,4-dihydroxy-5-all-trans-decaprenylbenzoate + H2O + NADP+  (mitochondria)

5. HMR_6905, EC 2.1.1.114
   3,4-dihydroxy-5-all-trans-decaprenylbenzoate + SAM <-> 3-methoxy-4-hydroxy-5-all-trans-decaprenylbenzoate + SAH  (mitochondria)

6. HMR_6906, EC 4.1.1.-
   3-methoxy-4-hydroxy-5-all-trans-decaprenylbenzoate <-> 2-methoxy-6-(all-trans-decaprenyl)phenol + CO2  (mitochondria)

7. HMR 6907, EC 1.14.13.-
   2-methoxy-6-(all-trans-decaprenyl)phenol + 3 H+ + NADPH + O2 <-> 2-methoxy-6-all trans-decaprenyl-2-methoxy-1,4-benzoquinol + H2O + NADP+  (mitochondria)

8. 2-Methoxy-6-Polyprenyl-1, 4-Benzoquinol Methylase, EC 2.1.1.201
   2-methoxy-6-all trans-decaprenyl-2-methoxy-1,4-benzoquinol + SAM <-> 6-methoxy-3-methyl-2-all-trans-decaprenyl-1,4-benzoquinol + SAH  (mitochondria)

9. HMR 6909, EC 1.14.-.-
   6-methoxy-3-methyl-2-all-trans-decaprenyl-1,4-benzoquinol + H+ + NADPH + O2 <-> 3-demethylubiquinol-10 + H2O + NADP+  (mitochondria)

10. 3-Demethylubiquinol 3-O-Methyltransferase, EC 2.1.1.64
   3-demethylubiquinol-10 + SAM <-> 2 H+ + SAH + ubiquinol  (mitochondria)

11. HMR_7165
   cysteine <-> [protein]-L-cysteine + H2O  (cytosol)

12. HMR_7166, EC 2.5.1.58
   [protein]-L-cysteine + farnesyl-PP <-> PPi + S-farnesyl-protein  (cytosol)

13. HMR_7167, EC 3.4.22.-
   H2O + S-farnesyl-protein <-> [protein C terminal]-S-farnesyl-L-cysteine  (cytosol)

14. HMR_7168, EC 2.1.1.100
   [protein C terminal]-S-farnesyl-L-cysteine + SAM <-> [protein C terminal]-S-farnesyl-L-cysteine-methyl ester + SAH  (cytosol)

15. HMR_7169
   [protein C terminal]-S-farnesyl-L-cysteine-methyl ester + H2O <-> farnesylcysteine  (cytosol)

16. HMR_7170, EC 1.8.3.5, 1.8.3.6
   farnesylcysteine + H2O + O2 <-> 2-trans,6-trans-farnesal + cysteine + H2O2  (cytosol)

Subsystem: Terpenoid backbone biosynthesis